Bile acid recycling in Homo sapiens
Subsystem of model_modified (SysBioChalmers/EnzymeConstrained_humanModels), a genome-scale metabolic model of Homo sapiens. It holds 26 reactions and 8 genes.

reaction | equation | compartment | EC | gene rule | PMID
HMR_1847: Steryl-Sulfatase | H2O + sulfoglycolithocholate => glycolithocholate + H+ + sulfate | cytosol | 3.1.6.2 | STS | 1606923, 10049998
HMR_1848 | AMP + choloyl-CoA + PPi <=> ATP + cholate + CoA | endoplasmic reticulum | 6.2.1.7 | SLC27A5 or SLC27A2 | 10749848, 10884298, 438652
HMR_1862 | glycocholate [extracellular] + Na+ [extracellular] => glycocholate [cytosol] + Na+ [cytosol] | several | - | SLC10A1 or SLC10A2 | 15297262
HMR_1876 | glycocholate [extracellular] + GSH [cytosol] + HCO3- [cytosol] <=> glycocholate [cytosol] + GSH [extracellular] + HCO3- [extracellular] | several | - | SLC7A9 or SLCO1A2 or SLCO1B3 | 11076394, 11076396, 14579113
HMR_1883 | glutathionyl-leukotriene C4 [cytosol] + glycocholate [extracellular] + HCO3- [cytosol] <=> glutathionyl-leukotriene C4 [extracellular] + glycocholate [cytosol] + HCO3- [extracellular] | several | - | SLC7A9 or SLCO1A2 or SLCO1B3 | 11076394, 11076396, 14579113
HMR_1880 | cholate [extracellular] + glutathionyl-leukotriene C4 [cytosol] + HCO3- [cytosol] <=> cholate [cytosol] + glutathionyl-leukotriene C4 [extracellular] + HCO3- [extracellular] | several | - | SLC7A9 or SLCO1A2 or SLCO1B3 | 11076394, 11076396, 14579113
HMR_1875 | cholate [extracellular] + GSH [cytosol] + HCO3- [cytosol] <=> cholate [cytosol] + GSH [extracellular] + HCO3- [extracellular] | several | - | SLC7A9 or SLCO1A2 or SLCO1B3 | 11076394, 11076396, 14579113
HMR_1881 | cholate [extracellular] + HCO3- [cytosol] + S-glutathionyl-2-4-dinitrobenzene [cytosol] <=> cholate [cytosol] + HCO3- [extracellular] + S-glutathionyl-2-4-dinitrobenzene [extracellular] | several | - | SLC7A9 or SLCO1A2 or SLCO1B3 | 11076394, 11076396, 14579113
HMR_1882 | cholate [extracellular] + HCO3- [cytosol] + S-glutathionyl-ethacrynic acid [cytosol] <=> cholate [cytosol] + HCO3- [extracellular] + S-glutathionyl-ethacrynic acid [extracellular] | several | - | SLC7A9 or SLCO1A2 or SLCO1B3 | 11076394, 11076396, 14579113
HMR_1877 | GSH [cytosol] + HCO3- [cytosol] + taurocholate [extracellular] <=> GSH [extracellular] + HCO3- [extracellular] + taurocholate [cytosol] | several | - | SLC7A9 or SLCO1A2 or SLCO1B3 | 11076394, 11076396, 14579113
HMR_1879 | GSH [cytosol] + HCO3- [cytosol] + taurochenodeoxycholate [extracellular] <=> GSH [extracellular] + HCO3- [extracellular] + taurochenodeoxycholate [cytosol] | several | - | SLC7A9 or SLCO1A2 or SLCO1B3 | 11076394, 11076396, 14579113
HMR_1884 | glycocholate [extracellular] + HCO3- [cytosol] + S-glutathionyl-2-4-dinitrobenzene [cytosol] <=> glycocholate [cytosol] + HCO3- [extracellular] + S-glutathionyl-2-4-dinitrobenzene [extracellular] | several | - | SLC7A9 or SLCO1A2 or SLCO1B3 | 11076394, 11076396, 14579113
HMR_1885 | glycocholate [extracellular] + HCO3- [cytosol] + S-glutathionyl-ethacrynic acid [cytosol] <=> glycocholate [cytosol] + HCO3- [extracellular] + S-glutathionyl-ethacrynic acid [extracellular] | several | - | SLC7A9 or SLCO1A2 or SLCO1B3 | 11076394, 11076396, 14579113
HMR_1886 | chenodiol [extracellular] + glutathionyl-leukotriene C4 [cytosol] + HCO3- [cytosol] <=> chenodiol [cytosol] + glutathionyl-leukotriene C4 [extracellular] + HCO3- [extracellular] | several | - | SLC7A9 or SLCO1A2 or SLCO1B3 | 11076394, 11076396, 14579113
HMR_1887 | chenodiol [extracellular] + HCO3- [cytosol] + S-glutathionyl-2-4-dinitrobenzene [cytosol] <=> chenodiol [cytosol] + HCO3- [extracellular] + S-glutathionyl-2-4-dinitrobenzene [extracellular] | several | - | SLC7A9 or SLCO1A2 or SLCO1B3 | 11076394, 11076396, 14579113
HMR_1888 | chenodiol [extracellular] + HCO3- [cytosol] + S-glutathionyl-ethacrynic acid [cytosol] <=> chenodiol [cytosol] + HCO3- [extracellular] + S-glutathionyl-ethacrynic acid [extracellular] | several | - | SLC7A9 or SLCO1A2 or SLCO1B3 | 11076394, 11076396, 14579113
HMR_1889 | glutathionyl-leukotriene C4 [cytosol] + HCO3- [cytosol] + taurocholate [extracellular] <=> glutathionyl-leukotriene C4 [extracellular] + HCO3- [extracellular] + taurocholate [cytosol] | several | - | SLC7A9 or SLCO1A2 or SLCO1B3 | 11076394, 11076396, 14579113
HMR_1892 | glutathionyl-leukotriene C4 [cytosol] + HCO3- [cytosol] + taurochenodeoxycholate [extracellular] <=> glutathionyl-leukotriene C4 [extracellular] + HCO3- [extracellular] + taurochenodeoxycholate [cytosol] | several | - | SLC7A9 or SLCO1A2 or SLCO1B3 | 11076394, 11076396, 14579113
HMR_1890 | HCO3- [cytosol] + S-glutathionyl-2-4-dinitrobenzene [cytosol] + taurocholate [extracellular] <=> HCO3- [extracellular] + S-glutathionyl-2-4-dinitrobenzene [extracellular] + taurocholate [cytosol] | several | - | SLC7A9 or SLCO1A2 or SLCO1B3 | 11076394, 11076396, 14579113
HMR_1891 | HCO3- [cytosol] + S-glutathionyl-ethacrynic acid [cytosol] + taurocholate [extracellular] <=> HCO3- [extracellular] + S-glutathionyl-ethacrynic acid [extracellular] + taurocholate [cytosol] | several | - | SLC7A9 or SLCO1A2 or SLCO1B3 | 11076394, 11076396, 14579113
HMR_1893 | HCO3- [cytosol] + S-glutathionyl-2-4-dinitrobenzene [cytosol] + taurochenodeoxycholate [extracellular] <=> HCO3- [extracellular] + S-glutathionyl-2-4-dinitrobenzene [extracellular] + taurochenodeoxycholate [cytosol] | several | - | SLC7A9 or SLCO1A2 or SLCO1B3 | 11076394, 11076396, 14579113
HMR_1894 | HCO3- [cytosol] + S-glutathionyl-ethacrynic acid [cytosol] + taurochenodeoxycholate [extracellular] <=> HCO3- [extracellular] + S-glutathionyl-ethacrynic acid [extracellular] + taurochenodeoxycholate [cytosol] | several | - | SLC7A9 or SLCO1A2 or SLCO1B3 | 11076394, 11076396, 14579113
HMR_1863 | glycocholate [extracellular] + 2 Na+ [extracellular] => glycocholate [cytosol] + 2 Na+ [cytosol] | several | - | SLC10A1 or SLC10A2 | 11076396, 11819755, 17404808, 6384004
HMR_1864 | chenodiol [extracellular] + 2 Na+ [extracellular] => chenodiol [cytosol] + 2 Na+ [cytosol] | several | - | SLC10A1 or SLC10A2 | 11076396, 11819755, 17404808, 6384004
HMR_1865 | 2 Na+ [extracellular] + taurocholate [extracellular] => 2 Na+ [cytosol] + taurocholate [cytosol] | several | - | SLC10A1 or SLC10A2 | 11076396, 11819755, 17404808, 6384004
HMR_1866 | 2 Na+ [extracellular] + taurochenodeoxycholate [extracellular] => 2 Na+ [cytosol] + taurochenodeoxycholate [cytosol] | several | - | SLC10A1 or SLC10A2 | 11076396, 11819755, 17404808, 6384004